SRR9274807.asm1 (Gibbons-Lab/2021_microbiome_course_data): Tryptophan metabolism
Organism: an organism or community that the file does not name
3 reactions and 5 genes.
The model file names no subsystems; reactions are grouped by the subsystem or pathway that their identifiers have in BiGG, VMH, KEGG or MetaCyc, so a group may be only a fragment of its pathway.

1. Aldehyde dehydrogenase (indole-3-acetaldehyde, NAD) (ALDD20x), EC 1.2.1.3
   H2O + Indole 3 acetaldehyde + NAD+ -> 2 H+ + Indole 3 acetate + NADH  (cytosol)
   Genes: k141_8_131

2. ODH2E
   2 Oxoadipate + CoA + NAD+ -> CO2 + Glutaryl-CoA mitochondria + NADH  (cytosol)

3. Tryptophan transaminase (TRPTA), EC 2.6.1.27
   2-Oxoglutarate + L-Tryptophan <-> L-Glutamate + Indolepyruvate  (cytosol)
   Genes: k141_20_20 or k141_34_29 or k141_52_21 or k141_8_150

Genes: k141_8_131, k141_20_20, k141_34_29, k141_52_21, k141_8_150